Biosynthesis of secondary metabolites - Amphiura filiformis (part 1 of 2)
KEGG pathway afil01110
Organism: Amphiura filiformis (Eukaryotes > Animals > other Deuterostomes > Echinoderms)
Derived from the reference map by orthology, which does not show that the pathway is active here.
Only part of this genome's gene assignments is listed here.
Class: Pathway map

Heme biosynthesis, animals and fungi, glycine => heme (module M00868, complete in this genome)
1) Glycine <=> 5-Aminolevulinate. Succinyl-CoA + Glycine <=> 5-Aminolevulinate + CoA + CO2 (R00830, EC 2.3.1.37). Catalysed by 5-aminolevulinate synthase: 140148042.
2) 5-Aminolevulinate <=> Porphobilinogen. 2 5-Aminolevulinate <=> Porphobilinogen + 2 H2O (R00036, EC 4.2.1.24). Catalysed by porphobilinogen synthase: 140165702.
3) Porphobilinogen <=> Hydroxymethylbilane. 4 Porphobilinogen + H2O <=> Hydroxymethylbilane + 4 Ammonia (R00084, EC 2.5.1.61). Catalysed by hydroxymethylbilane synthase: 140169997.
4) Hydroxymethylbilane <=> Uroporphyrinogen III. Hydroxymethylbilane <=> Uroporphyrinogen III + H2O (R03165, EC 4.2.1.75). Catalysed by uroporphyrinogen-III synthase: 140151424.
5) Uroporphyrinogen III <=> Coproporphyrinogen III. Uroporphyrinogen III <=> Coproporphyrinogen III + 4 CO2 (R03197, EC 4.1.1.37). Catalysed by uroporphyrinogen decarboxylase: 140146074.
6) Coproporphyrinogen III <=> Protoporphyrinogen IX. Coproporphyrinogen III + Oxygen <=> Protoporphyrinogen IX + 2 CO2 + 2 H2O (R03220, EC 1.3.3.3). Catalysed by coproporphyrinogen III oxidase: 140157006.
7) Protoporphyrinogen IX <=> Protoporphyrin. Reaction R03222.
8) Protoporphyrin <=> Heme. Protoporphyrin + Fe2+ <=> Heme + 2 H+ (R00310, EC 4.98.1.1). Catalysed by protoporphyrin/coproporphyrin ferrochelatase: 140142779.

C5 isoprenoid biosynthesis, mevalonate pathway (module M00095, complete in this genome)
1) Acetyl-CoA <=> Acetoacetyl-CoA. 2 Acetyl-CoA <=> CoA + Acetoacetyl-CoA (R00238, EC 2.3.1.16, 2.3.1.9). Catalysed by acetyl-CoA C-acetyltransferase: 140140939, 140141117; acetyl-CoA acyltransferase 2: 140137320; acetyl-CoA acyltransferase: 140166383; acetyl-CoA acyltransferase 1: 140150956.
2) Acetoacetyl-CoA + Acetyl-CoA <=> (S)-3-Hydroxy-3-methylglutaryl-CoA. (S)-3-Hydroxy-3-methylglutaryl-CoA + CoA <=> Acetyl-CoA + H2O + Acetoacetyl-CoA (R01978, EC 2.3.3.10). Catalysed by hydroxymethylglutaryl-CoA synthase: 140146041.
3) (S)-3-Hydroxy-3-methylglutaryl-CoA <=> (R)-Mevalonate. Reaction R02082.
4) (R)-Mevalonate <=> (R)-5-Phosphomevalonate. ATP + (R)-Mevalonate <=> ADP + (R)-5-Phosphomevalonate (R02245, EC 2.7.1.36). Catalysed by mevalonate kinase: 140156051.
5) (R)-5-Phosphomevalonate <=> (R)-5-Diphosphomevalonate. ATP + (R)-5-Phosphomevalonate <=> ADP + (R)-5-Diphosphomevalonate (R03245, EC 2.7.4.2). Catalysed by phosphomevalonate kinase: 140159090.
6) (R)-5-Diphosphomevalonate <=> Isopentenyl diphosphate. ATP + (R)-5-Diphosphomevalonate <=> ADP + Orthophosphate + Isopentenyl diphosphate + CO2 (R01121, EC 4.1.1.33). Catalysed by diphosphomevalonate decarboxylase: 140172720.
7) Isopentenyl diphosphate <=> Dimethylallyl diphosphate (R01123, EC 5.3.3.2). Catalysed by isopentenyl-diphosphate Delta-isomerase: 140148998.

C10-C20 isoprenoid biosynthesis, non-plant eukaryotes (module M00367, complete in this genome)
1) Dimethylallyl diphosphate + Isopentenyl diphosphate <=> Geranyl diphosphate. Dimethylallyl diphosphate + Isopentenyl diphosphate <=> Diphosphate + Geranyl diphosphate (R01658, EC 2.5.1.1). Catalysed by farnesyl diphosphate synthase: 140139745; geranylgeranyl diphosphate synthase, type III: 140171764.
2) Geranyl diphosphate + Isopentenyl diphosphate <=> trans,trans-Farnesyl diphosphate. Geranyl diphosphate + Isopentenyl diphosphate <=> Diphosphate + trans,trans-Farnesyl diphosphate (R02003, EC 2.5.1.10). Catalysed by farnesyl diphosphate synthase: 140139745; geranylgeranyl diphosphate synthase, type III: 140171764.
3) trans,trans-Farnesyl diphosphate + Isopentenyl diphosphate <=> Geranylgeranyl diphosphate. trans,trans-Farnesyl diphosphate + Isopentenyl diphosphate <=> Diphosphate + Geranylgeranyl diphosphate (R02061, EC 2.5.1.29). Catalysed by geranylgeranyl diphosphate synthase, type III: 140171764.

Heme biosynthesis, plants and bacteria, glutamate => heme (module M00121, partly present)
1) L-Glutamate <=> L-Glutamyl-tRNA(Glu). tRNA(Glu) + L-Glutamate + ATP <=> L-Glutamyl-tRNA(Glu) + Diphosphate + AMP (R05578, EC 6.1.1.17). Catalysed by glutamyl-tRNA synthetase: 140155229; bifunctional glutamyl/prolyl-tRNA synthetase: 140141070.
2) L-Glutamyl-tRNA(Glu) <=> (S)-4-Amino-5-oxopentanoate. Reaction R04109.
3) (S)-4-Amino-5-oxopentanoate <=> 5-Aminolevulinate. 5-Aminolevulinate <=> (S)-4-Amino-5-oxopentanoate (R02272, EC 5.4.3.8). Catalysed by glutamate-1-semialdehyde 2,1-aminomutase: 140163919.
4) 5-Aminolevulinate <=> Porphobilinogen. Reaction R00036 (140165702), as in step 2 of module M00868.
5) Porphobilinogen <=> Hydroxymethylbilane. Reaction R00084 (140169997), as in step 3 of module M00868.
6) Hydroxymethylbilane <=> Uroporphyrinogen III. Reaction R03165 (140151424), as in step 4 of module M00868.
7) Uroporphyrinogen III <=> Coproporphyrinogen III. Reaction R03197 (140146074), as in step 5 of module M00868.
8) Coproporphyrinogen III <=> Protoporphyrinogen IX. Reaction R03220 (140157006), as in step 6 of module M00868.
9) Protoporphyrinogen IX => Protoporphyrin. Reaction R03222 or R09489 or R12605.
10) Protoporphyrin <=> Heme. Reaction R00310 (140142779), as in step 8 of module M00868.

Photorespiration (module M00532, partly present)
1) D-Ribulose 1,5-bisphosphate <=> 2-Phosphoglycolate + 3-Phospho-D-glycerate. Reaction R03140.
2) 2-Phosphoglycolate <=> Glycolate. 2-Phosphoglycolate + H2O <=> Glycolate + Orthophosphate (R01334, EC 3.1.3.18). Catalysed by phosphoglycolate phosphatase: 140155255.
3) Glycolate + Oxygen <=> Glyoxylate + Hydrogen peroxide (R00475, EC 1.1.3.15). Catalysed by (S)-2-hydroxy-acid oxidase: 140139696, 140150821, 140150832, 140150912, 140152331.
4) Hydrogen peroxide <=> Oxygen. 2 Hydrogen peroxide <=> Oxygen + 2 H2O (R00009, EC 1.11.1.6). Catalysed by catalase: 140148029.
5) From the product of step 3: Glyoxylate + L-Glutamate <=> 2-Oxoglutarate + Glycine. Glycine + 2-Oxoglutarate <=> Glyoxylate + L-Glutamate (R00372, EC 2.6.1.44). Catalysed by alanine-glyoxylate transaminase / (R)-3-amino-2-methylpropionate-pyruvate transaminase: 140136066; alanine-glyoxylate transaminase / serine-glyoxylate transaminase / serine-pyruvate transaminase: 140157332.
* Alternative to step 5: Glyoxylate => Glycine. L-Alanine + Glyoxylate <=> Pyruvate + Glycine (R00369, EC 2.6.1.44). Catalysed by alanine-glyoxylate transaminase / (R)-3-amino-2-methylpropionate-pyruvate transaminase: 140136066; alanine-glyoxylate transaminase / serine-glyoxylate transaminase / serine-pyruvate transaminase: 140157332.
6) Glycine <=> L-Serine. Reaction R00945.
7) L-Serine + Glyoxylate <=> Hydroxypyruvate + Glycine (R00588, EC 2.6.1.45). Catalysed by alanine-glyoxylate transaminase / serine-glyoxylate transaminase / serine-pyruvate transaminase: 140157332.
8) Hydroxypyruvate <=> D-Glycerate. D-Glycerate + NAD+ <=> Hydroxypyruvate + NADH + H+ (R01388, EC 1.1.1.81). Catalysed by glyoxylate/hydroxypyruvate reductase: 140158832. Alternatively: D-Glycerate + NADP+ <=> Hydroxypyruvate + NADPH + H+ (R01392, EC 1.1.1.79, 1.1.1.81). Catalysed by glyoxylate/hydroxypyruvate reductase: 140158832.
9) D-Glycerate <=> 3-Phospho-D-glycerate. Reaction R01514.
10) From the product of step 7: Glycine <=> Ammonia. Glycine + Tetrahydrofolate + NAD+ <=> 5,10-Methylenetetrahydrofolate + Ammonia + CO2 + NADH + H+ (R01221, EC 1.4.1.27). Catalysed by glycine cleavage system P protein (glycine dehydrogenase): 140146503; dihydrolipoyl dehydrogenase: 140148441; glycine cleavage system T protein (aminomethyltransferase): 140148459; glycine cleavage system H protein: 140146865.

Ornithine-ammonia cycle (module M00978, partly present)
1) Ammonia <=> L-Glutamine. ATP + L-Glutamate + Ammonia <=> ADP + Orthophosphate + L-Glutamine (R00253, EC 6.3.1.2). Catalysed by glutamine synthetase: 140138078, 140162747.
2) L-Glutamine <=> Carbamoyl phosphate. 2 ATP + L-Glutamine + HCO3- + H2O <=> 2 ADP + Orthophosphate + L-Glutamate + Carbamoyl phosphate (R00575, EC 6.3.5.5). Catalysed by carbamoyl-phosphate synthase / aspartate carbamoyltransferase / dihydroorotase: 140148106.
3) Carbamoyl phosphate <=> L-Citrulline. Reaction R01398.
4) L-Citrulline <=> N-(L-Arginino)succinate. ATP + L-Citrulline + L-Aspartate <=> AMP + Diphosphate + N-(L-Arginino)succinate (R01954, EC 6.3.4.5). Catalysed by argininosuccinate synthase: 140136915.
5) N-(L-Arginino)succinate <=> L-Arginine. N-(L-Arginino)succinate <=> Fumarate + L-Arginine (R01086, EC 4.3.2.1). Catalysed by argininosuccinate lyase: 140164540.
6) L-Arginine <=> CO2 + Ammonia. Reaction R13308.

Further reactions
* 4alpha-Methyl-5alpha-ergosta-8,14,24(28)-trien-3beta-ol <=> 4alpha-Methylfecosterol. 4alpha-Methyl-5alpha-ergosta-8,14,24(28)-trien-3beta-ol + NADPH + H+ <=> 4alpha-Methylfecosterol + NADP+ (R07483, EC 1.3.1.70). Catalysed by Delta14-sterol reductase: 140153070.
* Delta7-Avenasterol <=> 5-Dehydroavenasterol. Delta7-Avenasterol + 2 Ferrocytochrome b5 + Oxygen + 2 H+ <=> 5-Dehydroavenasterol + 2 Ferricytochrome b5 + 2 H2O (R07486, EC 1.14.19.20). Catalysed by Delta7-sterol 5-desaturase: 140135901.
* 5-Dehydroavenasterol <=> Isofucosterol (R07487, EC 1.3.1.21). Catalysed by 7-dehydrocholesterol reductase: 140146488.
* Episterol <=> 5-Dehydroepisterol. Episterol + 2 Ferrocytochrome b5 + Oxygen + 2 H+ <=> 5-Dehydroepisterol + 2 Ferricytochrome b5 + 2 H2O (R07491, EC 1.14.19.20). Catalysed by Delta7-sterol 5-desaturase: 140135901.
* 5-Dehydroepisterol <=> 24-Methylenecholesterol (R07492, EC 1.3.1.21). Catalysed by 7-dehydrocholesterol reductase: 140146488.
* (S)-2,3-Epoxysqualene <=> Lanosterol (R03199, EC 5.4.99.7). Catalysed by lanosterol synthase: 140151559.
* 4,4-Dimethyl-5alpha-cholesta-8,14,24-trien-3beta-ol <=> 14-Demethyllanosterol. 14-Demethyllanosterol + NADP+ <=> 4,4-Dimethyl-5alpha-cholesta-8,14,24-trien-3beta-ol + NADPH + H+ (R05639, EC 1.3.1.70). Catalysed by Delta14-sterol reductase: 140153070; Delta14-sterol reductase (lamin-B receptor): 140153069.
* 14-Demethyllanosterol <=> 4alpha-Methylzymosterol-4-carboxylate. 14-Demethyllanosterol + 6 Ferrocytochrome b5 + 3 Oxygen + 6 H+ <=> 4alpha-Methylzymosterol-4-carboxylate + 6 Ferricytochrome b5 + 4 H2O (R07509, EC 1.14.18.9). Catalysed by methylsterol monooxygenase: 140141919.
* 4alpha-Methylzymosterol-4-carboxylate <=> 3-Keto-4-methylzymosterol. 4alpha-Methylzymosterol-4-carboxylate + NADP+ <=> 3-Keto-4-methylzymosterol + NADPH + H+ + CO2 (R07494, EC 1.1.1.170). Catalysed by sterol-4alpha-carboxylate 3-dehydrogenase (decarboxylating): 140160617.
* 3-Keto-4-methylzymosterol <=> 4alpha-Methylzymosterol. 3-Keto-4-methylzymosterol + NADPH + H+ <=> 4alpha-Methylzymosterol + NADP+ (R07495, EC 1.1.1.270). Catalysed by 17beta-estradiol 17-dehydrogenase / 3beta-hydroxysteroid 3-dehydrogenase: 140139747.
* 4alpha-Methylzymosterol <=> 4alpha-Carboxy-5alpha-cholesta-8,24-dien-3beta-ol. 4alpha-Methylzymosterol + 6 Ferrocytochrome b5 + 3 Oxygen + 6 H+ <=> 4alpha-Carboxy-5alpha-cholesta-8,24-dien-3beta-ol + 6 Ferricytochrome b5 + 4 H2O (R12403, EC 1.14.18.9). Catalysed by methylsterol monooxygenase: 140141919.
* 4alpha-Carboxy-5alpha-cholesta-8,24-dien-3beta-ol <=> Zymosterone. 4alpha-Carboxy-5alpha-cholesta-8,24-dien-3beta-ol + NADP+ <=> Zymosterone + NADPH + H+ + CO2 (R12404, EC 1.1.1.170). Catalysed by sterol-4alpha-carboxylate 3-dehydrogenase (decarboxylating): 140160617.
* Zymosterone <=> Zymosterol. Zymosterone + NADPH + H+ <=> Zymosterol + NADP+ (R12405, EC 1.1.1.270). Catalysed by 17beta-estradiol 17-dehydrogenase / 3beta-hydroxysteroid 3-dehydrogenase: 140139747.
* OPC8-CoA <=> trans-2-Enoyl-OPC8-CoA. OPC8-CoA + FAD <=> trans-2-Enoyl-OPC8-CoA + FADH2 (R07888, EC 1.3.3.6). Catalysed by acyl-CoA oxidase: 140163189, 140163736, 140164793.
* 3-Oxo-OPC8-CoA <=> OPC6-CoA. OPC6-CoA + Acetyl-CoA <=> CoA + 3-Oxo-OPC8-CoA (R07891, EC 2.3.1.16). Catalysed by acetyl-CoA acyltransferase 1: 140150956.
* OPC6-CoA <=> trans-2-Enoyl-OPC6-CoA. OPC6-CoA + FAD <=> trans-2-Enoyl-OPC6-CoA + FADH2 (R07892, EC 1.3.3.6). Catalysed by acyl-CoA oxidase: 140163189, 140163736, 140164793.
* 3-Oxo-OPC6-CoA <=> OPC4-CoA. OPC4-CoA + Acetyl-CoA <=> CoA + 3-Oxo-OPC6-CoA (R07895, EC 2.3.1.16). Catalysed by acetyl-CoA acyltransferase 1: 140150956.
* OPC4-CoA <=> trans-2-Enoyl-OPC4-CoA. OPC4-CoA + FAD <=> trans-2-Enoyl-OPC4-CoA + FADH2 (R07896, EC 1.3.3.6). Catalysed by acyl-CoA oxidase: 140163189, 140163736, 140164793.
* 3-Oxo-OPC4-CoA <=> (+)-7-Isojasmonic acid CoA. (+)-7-Isojasmonic acid CoA + Acetyl-CoA <=> CoA + 3-Oxo-OPC4-CoA (R07899, EC 2.3.1.16). Catalysed by acetyl-CoA acyltransferase 1: 140150956.
* 4-Coumarate <=> p-Coumaroyl-CoA. ATP + 4-Coumarate + CoA <=> AMP + Diphosphate + p-Coumaroyl-CoA (R01616, EC 6.2.1.12). Catalysed by 4-coumarate--CoA ligase: 140165858, 140166658, 140171536.
* Isopentenyl phosphate <=> Isopentenyl diphosphate. ATP + Isopentenyl phosphate <=> ADP + Isopentenyl diphosphate (R10093, EC 2.7.4.26). Catalysed by isopentenyl phosphate kinase: 140168248.
* 3-Methyl-2-oxobutanoic acid <=> L-Valine. L-Valine + 2-Oxoglutarate <=> 3-Methyl-2-oxobutanoic acid + L-Glutamate (R01214, EC 2.6.1.42). Catalysed by branched-chain amino acid aminotransferase: 140155185.
* (S)-3-Methyl-2-oxopentanoic acid <=> L-Isoleucine. L-Isoleucine + 2-Oxoglutarate <=> (S)-3-Methyl-2-oxopentanoic acid + L-Glutamate (R02199, EC 2.6.1.42). Catalysed by branched-chain amino acid aminotransferase: 140155185.
* Riboflavin <=> FMN. ATP + Riboflavin <=> ADP + FMN (R00549, EC 2.7.1.26). Catalysed by riboflavin kinase: 140142550.
* FMN <=> FAD. ATP + FMN <=> Diphosphate + FAD (R00161, EC 2.7.7.2). Catalysed by FAD synthetase: 140154813.
* 4-Hydroxybenzoate + all-trans-Polyprenyl diphosphate <=> 4-Hydroxy-3-polyprenylbenzoate. all-trans-Polyprenyl diphosphate + 4-Hydroxybenzoate <=> 4-Hydroxy-3-polyprenylbenzoate + Diphosphate (R05000, EC 2.5.1.39). Catalysed by 4-hydroxybenzoate polyprenyltransferase: 140160792.
* 2-Methoxy-6-all-trans-polyprenyl-1,4-benzoquinol <=> 5-Methoxy-2-methyl-3-(all-trans-polyprenyl)benzene-1,4-diol. S-Adenosyl-L-methionine + 2-Methoxy-6-all-trans-polyprenyl-1,4-benzoquinol <=> S-Adenosyl-L-homocysteine + 5-Methoxy-2-methyl-3-(all-trans-polyprenyl)benzene-1,4-diol (R09737, EC 2.1.1.201). Catalysed by 2-methoxy-6-polyprenyl-1,4-benzoquinol methylase: 140164246.
* D-Fructose 6-phosphate <=> D-Mannose 6-phosphate. D-Mannose 6-phosphate <=> D-Fructose 6-phosphate (R00772, EC 5.3.1.8). Catalysed by mannose-6-phosphate isomerase: 140154866.
* D-Mannose 6-phosphate <=> D-Mannose 1-phosphate (R01818, EC 5.4.2.8). Catalysed by phosphomannomutase: 140151524.
* L-Galactose <=> L-Galactono-1,4-lactone. L-Galactose + NAD+ <=> L-Galactono-1,4-lactone + NADH + H+ (R07675, EC 1.1.1.122). Catalysed by D-threo-aldose 1-dehydrogenase: 140165645.
* L-Tryptophan <=> Tryptamine. L-Tryptophan <=> Tryptamine + CO2 (R00685, EC 4.1.1.105, 4.1.1.28). Catalysed by aromatic-L-amino-acid/L-tryptophan decarboxylase: 140168357.
* Acetyl-CoA + Oxaloacetate <=> Citrate. Citrate + CoA <=> Acetyl-CoA + H2O + Oxaloacetate (R00351, EC 2.3.3.1). Catalysed by citrate synthase: 140150495.
* (S)-Malate <=> Oxaloacetate. (S)-Malate + NAD+ <=> Oxaloacetate + NADH + H+ (R00342, EC 1.1.1.37). Catalysed by malate dehydrogenase: 140135544.
* Amylose <=> Starch (R02110, EC 2.4.1.18). Catalysed by 1,4-alpha-glucan branching enzyme: 140155319.
* L-Aspartate <=> beta-Alanine. L-Aspartate <=> beta-Alanine + CO2 (R00489, EC 4.1.1.15). Catalysed by glutamate decarboxylase: 140142764.
* Phenylpyruvate <=> L-Phenylalanine. L-Phenylalanine + 2-Oxoglutarate <=> Phenylpyruvate + L-Glutamate (R00694, EC 2.6.1.1, 2.6.1.5). Catalysed by tyrosine aminotransferase: 140135686; aspartate aminotransferase, cytoplasmic: 140162523; aspartate aminotransferase, mitochondrial: 140135802.
* O-Acetyl-L-serine + Hydrogen sulfide <=> L-Cysteine. O-Acetyl-L-serine + Hydrogen sulfide <=> L-Cysteine + Acetate (R00897, EC 2.5.1.47). Catalysed by cysteine synthase: 140153258.
* trans,trans-Farnesyl diphosphate <=> ditrans,polycis-Polyprenyl diphosphate. trans,trans-Farnesyl diphosphate + n Isopentenyl diphosphate <=> ditrans,polycis-Polyprenyl diphosphate + n Diphosphate (R05556, EC 2.5.1.87). Catalysed by ditrans,polycis-polyprenyl diphosphate synthase: 140156926.
* trans,trans-Farnesyl diphosphate <=> all-trans-Decaprenyl diphosphate. trans,trans-Farnesyl diphosphate + 7 Isopentenyl diphosphate <=> all-trans-Decaprenyl diphosphate + 7 Diphosphate (R09249, EC 2.5.1.91). Catalysed by decaprenyl-diphosphate synthase subunit 1: 140141989; decaprenyl-diphosphate synthase subunit 2: 140140920.
* trans,trans-Farnesyl diphosphate <=> S-Farnesyl protein. trans,trans-Farnesyl diphosphate + Protein-cysteine <=> S-Farnesyl protein + Diphosphate (R09844, EC 2.5.1.58). Catalysed by protein farnesyltransferase subunit beta: 140153687; protein farnesyltransferase/geranylgeranyltransferase type-1 subunit alpha: 140148772.
* S-Farnesyl protein <=> Protein C-terminal S-farnesyl-L-cysteine. S-Farnesyl protein + H2O <=> Protein C-terminal S-farnesyl-L-cysteine + Peptide (R09845, EC 3.4.24.84). Catalysed by STE24 endopeptidase: 140141154; intramembrane prenyl-peptidase: 140153022.
* Protein C-terminal S-farnesyl-L-cysteine <=> Protein C-terminal S-farnesyl-L-cysteine methyl ester. S-Adenosyl-L-methionine + Protein C-terminal S-farnesyl-L-cysteine <=> S-Adenosyl-L-homocysteine + Protein C-terminal S-farnesyl-L-cysteine methyl ester (R04496, EC 2.1.1.100). Catalysed by protein-S-isoprenylcysteine O-methyltransferase: 140160486.
* Farnesylcysteine <=> 2-trans,6-trans-Farnesal. Farnesylcysteine + Oxygen + H2O <=> 2-trans,6-trans-Farnesal + L-Cysteine + Hydrogen peroxide (R09562, EC 1.8.3.5, 1.8.3.6). Catalysed by prenylcysteine oxidase / farnesylcysteine lyase: 140152352.
* Acetyl-CoA <=> Malonyl-CoA. ATP + Acetyl-CoA + HCO3- <=> ADP + Orthophosphate + Malonyl-CoA (R00742, EC 6.4.1.2). Catalysed by acetyl-CoA carboxylase / biotin carboxylase 1: 140139178.
* Acetaldehyde <=> Acetate. Acetaldehyde + NAD+ + H2O <=> Acetate + NADH + H+ (R00710, EC 1.2.1.3). Catalysed by aldehyde dehydrogenase (NAD+): 140137791, 140165712; aldehyde dehydrogenase family 9 member A1: 140166571; aldehyde dehydrogenase family 7 member A1: 140171901.
* Acetate <=> Acetyl-CoA. ATP + Acetate + CoA <=> AMP + Diphosphate + Acetyl-CoA (R00235, EC 6.2.1.1). Catalysed by acetyl-CoA synthetase: 140165965.
* Propanoyl-CoA + Acetyl-CoA <=> 2-Methylacetoacetyl-CoA. Propanoyl-CoA + Acetyl-CoA <=> CoA + 2-Methylacetoacetyl-CoA (R00927, EC 2.3.1.16). Catalysed by acetyl-CoA acyltransferase 2: 140137320; acetyl-CoA acyltransferase: 140166383; acetyl-CoA acyltransferase 1: 140150956.
* cis-beta-D-Glucosyl-2-hydroxycinnamate <=> cis-2-Hydroxycinnamate. cis-beta-D-Glucosyl-2-hydroxycinnamate + H2O <=> cis-2-Hydroxycinnamate + D-Glucose (R04998, EC 3.2.1.21). Catalysed by beta-glucosidase: 140152100, 140152132; beta-glucosidase: 140135843.
* trans-Cinnamate <=> Cinnamoyl-CoA. ATP + trans-Cinnamate + CoA <=> AMP + Diphosphate + Cinnamoyl-CoA (R02255, EC 6.2.1.12). Catalysed by 4-coumarate--CoA ligase: 140165858, 140166658, 140171536.
* Very-long-chain acyl-CoA + Malonyl-CoA <=> Very-long-chain 3-oxoacyl-CoA. Very-long-chain acyl-CoA + Malonyl-CoA <=> Very-long-chain 3-oxoacyl-CoA + CO2 + CoA (R10825, EC 2.3.1.199). Catalysed by elongation of very long chain fatty acids protein 6: 140171111; elongation of very long chain fatty acids protein 5: 140158934; elongation of very long chain fatty acids protein 4: 140168218, 140168220; elongation of very long chain fatty acids protein 7: 140141491.
* 4-Hydroxybenzoate + all-trans-Nonaprenyl diphosphate <=> 3-Nonaprenyl-4-hydroxybenzoate. all-trans-Nonaprenyl diphosphate + 4-Hydroxybenzoate <=> Diphosphate + 3-Nonaprenyl-4-hydroxybenzoate (R07273, EC 2.5.1.39). Catalysed by 4-hydroxybenzoate polyprenyltransferase: 140160792.
* L-Aspartate <=> Oxaloacetate. L-Aspartate + 2-Oxoglutarate <=> Oxaloacetate + L-Glutamate (R00355, EC 2.6.1.1). Catalysed by aspartate aminotransferase, cytoplasmic: 140162523; aspartate aminotransferase, mitochondrial: 140135802.
* Pyruvate <=> Phosphoenolpyruvate. ATP + Pyruvate <=> ADP + Phosphoenolpyruvate (R00200, EC 2.7.1.40). Catalysed by pyruvate kinase: 140142447.
* Pyruvate <=> Acetyl-CoA. Pyruvate + CoA + NAD+ <=> Acetyl-CoA + CO2 + NADH + H+ (R00209, EC 1.2.1.104). Catalysed by pyruvate dehydrogenase E1 component subunit beta: 140149052; dihydrolipoyl dehydrogenase: 140148441; pyruvate dehydrogenase E2 component (dihydrolipoyllysine-residue acetyltransferase): 140148722.
* Caffeate <=> Caffeoyl-CoA. ATP + Caffeate + CoA <=> AMP + Diphosphate + Caffeoyl-CoA (R01943, EC 6.2.1.12). Catalysed by 4-coumarate--CoA ligase: 140165858, 140166658, 140171536.
* Ferulate <=> Feruloyl-CoA. ATP + Ferulate + CoA <=> AMP + Diphosphate + Feruloyl-CoA (R02194, EC 6.2.1.12). Catalysed by 4-coumarate--CoA ligase: 140165858, 140166658, 140171536.
* Sinapate <=> Sinapoyl-CoA. ATP + Sinapate + CoA <=> AMP + Diphosphate + Sinapoyl-CoA (R02221, EC 6.2.1.12). Catalysed by 4-coumarate--CoA ligase: 140165858, 140166658, 140171536.
* 5-Hydroxyferulic acid <=> 5-Hydroxyferuloyl-CoA. 5-Hydroxyferulic acid + CoA + ATP <=> 5-Hydroxyferuloyl-CoA + AMP + Diphosphate (R06583, EC 6.2.1.12). Catalysed by 4-coumarate--CoA ligase: 140165858, 140166658, 140171536.
* 3,4-Dihydroxy-L-phenylalanine <=> Dopamine. 3,4-Dihydroxy-L-phenylalanine <=> Dopamine + CO2 (R02080, EC 4.1.1.28). Catalysed by aromatic-L-amino-acid/L-tryptophan decarboxylase: 140168357.
* Dopamine <=> 3,4-Dihydroxyphenylacetaldehyde. Dopamine + H2O + Oxygen <=> 3,4-Dihydroxyphenylacetaldehyde + Ammonia + Hydrogen peroxide (R04300, EC 1.4.3.4). Catalysed by monoamine oxidase: 140154649.
* L-Tyrosine <=> 3-(4-Hydroxyphenyl)pyruvate. L-Tyrosine + H2O + Oxygen <=> 3-(4-Hydroxyphenyl)pyruvate + Ammonia + Hydrogen peroxide (R00729, EC 1.4.3.2). Catalysed by L-amino-acid oxidase: 140156317.
* L-Tyrosine <=> 3-(4-Hydroxyphenyl)pyruvate. L-Tyrosine + 2-Oxoglutarate <=> 3-(4-Hydroxyphenyl)pyruvate + L-Glutamate (R00734, EC 2.6.1.1, 2.6.1.5). Catalysed by tyrosine aminotransferase: 140135686; aspartate aminotransferase, cytoplasmic: 140162523; aspartate aminotransferase, mitochondrial: 140135802.
* L-Tyrosine <=> Tyramine. L-Tyrosine <=> Tyramine + CO2 (R00736, EC 4.1.1.28). Catalysed by aromatic-L-amino-acid/L-tryptophan decarboxylase: 140168357.
* L-Tyrosine <=> 3,4-Dihydroxy-L-phenylalanine. L-Tyrosine + Tetrahydrobiopterin + Oxygen <=> 3,4-Dihydroxy-L-phenylalanine + 4a-Hydroxytetrahydrobiopterin (R07212, EC 1.14.16.2). Catalysed by tyrosine 3-monooxygenase: 140166079.
* Dimethylallyl diphosphate <=> tRNA containing 6-isopentenyladenosine. Dimethylallyl diphosphate + tRNA adenine <=> Diphosphate + tRNA containing 6-isopentenyladenosine (R01122, EC 2.5.1.75). Catalysed by tRNA dimethylallyltransferase: 140138009.
* Menaquinol <=> 2,3-Epoxymenaquinone. 2,3-Epoxymenaquinone + Gla protein + H2O <=> Menaquinol + Gla protein precursor + CO2 + Oxygen (R09991, EC 4.1.1.90). Catalysed by vitamin K-dependent gamma-carboxylase: 140159298.
* Menaquinone <=> 2,3-Epoxymenaquinone. 2,3-Epoxymenaquinone + Dithiothreitol <=> Menaquinone + Oxidized dithiothreitol + H2O (R09992, EC 1.17.4.4). Catalysed by vitamin-K-epoxide reductase (warfarin-sensitive): 140136639.
* Phylloquinone <=> Vitamin K1 epoxide. Phylloquinone + Oxidized dithiothreitol + H2O <=> Vitamin K1 epoxide + Dithiothreitol (R03511, EC 1.17.4.4). Catalysed by vitamin-K-epoxide reductase (warfarin-sensitive): 140136639.
* Phylloquinol <=> Vitamin K1 epoxide. Gla protein + Vitamin K1 epoxide + H2O <=> Gla protein precursor + Phylloquinol + CO2 + Oxygen (R05144, EC 4.1.1.90). Catalysed by vitamin K-dependent gamma-carboxylase: 140159298.
* L-Histidine <=> Histamine. L-Histidine <=> Histamine + CO2 (R01167, EC 4.1.1.22). Catalysed by histidine decarboxylase: 140141917.
* L-Glutamate <=> 2-Oxoglutarate. 2 L-Glutamate + NAD+ <=> L-Glutamine + 2-Oxoglutarate + NADH + H+ (R00093, EC 1.4.1.14). Catalysed by glutamate synthase (NADH): 140157567.
* 2-Oxoglutarate <=> Succinyl-CoA. 2-Oxoglutarate + CoA + NAD+ <=> Succinyl-CoA + CO2 + NADH + H+ (R08549, EC 1.2.1.105). Catalysed by 2-oxoglutarate dehydrogenase E1 component: 140171145; dihydrolipoyl dehydrogenase: 140148441; 2-oxoglutarate dehydrogenase E2 component (dihydrolipoamide succinyltransferase): 140153087.
* L-Glutamate <=> L-Glutamyl 5-phosphate. ATP + L-Glutamate <=> ADP + L-Glutamyl 5-phosphate (R00239, EC 2.7.2.11). Catalysed by delta-1-pyrroline-5-carboxylate synthetase: 140163000.
* L-Glutamate <=> N-Acetyl-L-glutamate. Acetyl-CoA + L-Glutamate <=> CoA + N-Acetyl-L-glutamate (R00259, EC 2.3.1.1). Catalysed by N-acetylglutamate synthase: 140152717.
* Uroporphyrinogen I <=> Coproporphyrinogen I. Uroporphyrinogen I <=> Coproporphyrinogen I + 4 CO2 (R04972, EC 4.1.1.37). Catalysed by uroporphyrinogen decarboxylase: 140146074.
* Heme O <=> Heme A. Heme O + H2O + 2 Acceptor <=> Heme A + 2 Reduced acceptor (R07412, EC 1.17.99.9). Catalysed by heme a synthase: 140148117.
* 3-Phospho-D-glycerate <=> 3-Phospho-D-glyceroyl phosphate. ATP + 3-Phospho-D-glycerate <=> ADP + 3-Phospho-D-glyceroyl phosphate (R01512, EC 2.7.2.3). Catalysed by phosphoglycerate kinase: 140160825.
* 3-Phospho-D-glycerate <=> 3-Phosphonooxypyruvate. 3-Phospho-D-glycerate + NAD+ <=> 3-Phosphonooxypyruvate + NADH + H+ (R01513, EC 1.1.1.95). Catalysed by D-3-phosphoglycerate dehydrogenase / 2-oxoglutarate reductase: 140151102.
* L-Serine <=> Pyruvate. L-Serine <=> Pyruvate + Ammonia (R00220, EC 4.3.1.19). Catalysed by threonine dehydratase: 140146207.
* L-Serine <=> O-Phospho-L-serine. O-Phospho-L-serine + H2O <=> L-Serine + Orthophosphate (R00582, EC 3.1.3.3). Catalysed by phosphoserine phosphatase: 140155960.
* O-Phospho-L-serine <=> 3-Phosphonooxypyruvate. O-Phospho-L-serine + 2-Oxoglutarate <=> 3-Phosphonooxypyruvate + L-Glutamate (R04173, EC 2.6.1.52). Catalysed by phosphoserine aminotransferase: 140142448.
* L-Serine <=> L-Cysteine. L-Serine + Hydrogen sulfide <=> L-Cysteine + H2O (R00891, EC 4.2.1.22). Catalysed by cystathionine beta-synthase: 140169969.
* L-Serine <=> L-Cystathionine. L-Serine + L-Homocysteine <=> L-Cystathionine + H2O (R01290, EC 4.2.1.22). Catalysed by cystathionine beta-synthase: 140169969.
* L-Cystathionine <=> L-Cysteine. L-Cystathionine + H2O <=> L-Cysteine + Ammonia + 2-Oxobutanoate (R01001, EC 4.4.1.1). Catalysed by cystathionine gamma-lyase: 140141074.
* L-Cystathionine <=> L-Homocysteine. L-Cystathionine + H2O <=> L-Homocysteine + Ammonia + Pyruvate (R01286, EC 4.4.1.13). Catalysed by kynurenine---oxoglutarate transaminase / cysteine-S-conjugate beta-lyase / glutamine---phenylpyruvate transaminase: 140136797.
* L-Homocysteine <=> L-Methionine. 5-Methyltetrahydrofolate + L-Homocysteine <=> Tetrahydrofolate + L-Methionine (R00946, EC 2.1.1.13). Catalysed by 5-methyltetrahydrofolate--homocysteine methyltransferase: 140153394.
* 2-Oxo-5-methylthiopentanoic acid <=> Homomethionine. 2-Oxo-5-methylthiopentanoic acid + L-Amino acid <=> Homomethionine + 2-Oxo acid (R08622, EC 2.6.1.-). Catalysed by branched-chain amino acid aminotransferase: 140155185.
* L-Homocysteine <=> L-Methionine. Betaine + L-Homocysteine <=> N,N-Dimethylglycine + L-Methionine (R02821, EC 2.1.1.5). Catalysed by betaine-homocysteine S-methyltransferase: 140156315, 140160598, 140166003.
* D-Glycerate <=> 2-Phospho-D-glycerate. D-Glycerate + ATP <=> 2-Phospho-D-glycerate + ADP (R08572, EC 2.7.1.165). Catalysed by glycerate 2-kinase: 140147879.
* 2-Phospho-D-glycerate <=> Phosphoenolpyruvate. 2-Phospho-D-glycerate <=> Phosphoenolpyruvate + H2O (R00658, EC 4.2.1.11). Catalysed by enolase 1/2/3: 140157023; enolase 4: 140144992.
* 2-Phospho-D-glycerate <=> 3-Phospho-D-glycerate (R01518, EC 5.4.2.12). Catalysed by 2,3-bisphosphoglycerate-independent phosphoglycerate mutase: 140149012, 140163272.
* Ammonia <=> L-Glutamine. L-Glutamine + H2O <=> L-Glutamate + Ammonia (R00256, EC 3.5.1.2, 6.3.5.5). Catalysed by glutaminase: 140162861; carbamoyl-phosphate synthase / aspartate carbamoyltransferase / dihydroorotase: 140148106.
* L-Proline <=> (S)-1-Pyrroline-5-carboxylate. L-Proline + Quinone <=> (S)-1-Pyrroline-5-carboxylate + Hydroquinone (R01253, EC 1.5.5.2). Catalysed by proline dehydrogenase: 140164606.
* ATP + Glycerol <=> ADP + sn-Glycerol 3-phosphate (R00847, EC 2.7.1.30). Catalysed by glycerol kinase: 140170280.
* ATP + 1-Acylglycerol <=> ADP + 1-Acyl-sn-glycerol 3-phosphate (R02757, EC 2.7.1.94). Catalysed by acylglycerol kinase: 140161204.
* Links 1-Acylglycerol and Glycerol. 1-Acylglycerol + H2O <=> Glycerol + Fatty acid (R01351, EC 3.1.1.23). Catalysed by acylglycerol lipase: 140147819; abhydrolase domain-containing protein 16A: 140137859.
* Links D-Glyceraldehyde and D-Glycerate. D-Glyceraldehyde + NAD+ + H2O <=> D-Glycerate + NADH + H+ (R01752, EC 1.2.1.3). Catalysed by aldehyde dehydrogenase (NAD+): 140137791, 140165712; aldehyde dehydrogenase family 9 member A1: 140166571; aldehyde dehydrogenase family 7 member A1: 140171901.
* Links Triacylglycerol and 1,2-Diacyl-sn-glycerol. Triacylglycerol + H2O <=> 1,2-Diacyl-sn-glycerol + Fatty acid (R02250, EC 3.1.1.3). Catalysed by bile salt-stimulated lipase: 140159673; pancreatic triacylglycerol lipase: 140138111; pancreatic lipase-related protein 1: 140138464; pancreatic lipase-related protein 2: 140145881; gastric triacylglycerol lipase: 140138857, 140171563; patatin-like phospholipase domain-containing protein 2: 140155845.
* 1,2-Diacyl-sn-glycerol <=> Phosphatidate. Phosphatidate + H2O <=> 1,2-Diacyl-sn-glycerol + Orthophosphate (R02239, EC 3.1.3.4). Catalysed by phospholipid phosphatase: 140146292; phosphatidate phosphatase LPIN: 140162988; diacylglycerol diphosphate phosphatase / phosphatidate phosphatase: 140148806.
* Phosphatidylserine <=> Phosphatidylethanolamine. Phosphatidylserine <=> Phosphatidylethanolamine + CO2 (R02055, EC 4.1.1.65). Catalysed by phosphatidylserine decarboxylase: 140155928.
* Phosphatidylethanolamine <=> Phosphatidate. Phosphatidylethanolamine + H2O <=> Ethanolamine + Phosphatidate (R02051, EC 3.1.4.4). Catalysed by phospholipase D1/2: 140166507; phospholipase D3/4: 140153265.
* Phosphatidate <=> CDP-diacylglycerol. CTP + Phosphatidate <=> Diphosphate + CDP-diacylglycerol (R01799, EC 2.7.7.41). Catalysed by phosphatidate cytidylyltransferase: 140171826.
